Pathway: Exopolysaccharide biosynthesis - Bacillus anthracis Vollum
KEGG pathway banv00543
Organism: Bacillus anthracis Vollum (Prokaryotes > Bacteria > Bacilli > Bacillus)
Projected from a reference pathway through KEGG orthologs, so not all of it need apply to this organism.
Class: Metabolism > Glycan biosynthesis and metabolism

Genes
DJ46_4094: glycosyl transferase 4 family protein [K02851; EC 2.7.8.33, 2.7.8.35]
DJ46_5359: MBOAT, membrane-bound O-acyltransferase family protein [K19294]
DJ46_5360: MBOAT, membrane-bound O-acyltransferase family protein [K19294]
cysE (DJ46_4485): serine O-acetyltransferase [K00640; EC 2.3.1.30]
